Histidine Biosynthesis in Nitrosococcus oceani ATCC 19707
Subsystem of Nitrosococcus_oceani_ATCC_19707_SEED_model (yw595/SEED), a genome-scale metabolic model of Nitrosococcus oceani ATCC 19707. It holds 9 reactions and 11 genes.

- 2-Oxoglutarate + L-histidinol-phosphate <=> L-Glutamate + imidazole acetol-phosphate in the cytosol. 5-Amino-2-oxopentanoate:2-oxoglutarate aminotransferase (EC 2.6.1.9), encoded by peg.2925 and peg.6.
- H2O + L-histidinol-phosphate => Phosphate + H+ + L-Histidinol in the cytosol. L-Histidinol-phosphate phosphohydrolase (EC 3.1.3.15), encoded by peg.465.
- NAD + L-Histidinol <=> NADH + H+ + L-Histidinal in the cytosol. L-Histidinol:NAD+ oxidoreductase (EC 1.1.1.23), encoded by peg.2926.
- H2O + NAD + L-Histidinal <=> NADH + 2 H+ + L-Histidine in the cytosol. L-Histidinal:NAD+ oxidoreductase (EC 1.1.1.23), encoded by peg.2926.
- ATP + PRPP => PPi + Phosphoribosyl-ATP in the cytosol. 1-(5-Phospho-D-ribosyl)-ATP:pyrophosphate phosphoribosyl-transferase (EC 2.4.2.17), encoded by peg.2346 and peg.2927.
- H2O + Phosphoribosyl-ATP => PPi + Phosphoribosyl-AMP in the cytosol. Phosphoribosyl-ATP pyrophosphohydrolase (EC 3.6.1.31), encoded by peg.2073 and peg.2074.
- H2O + Phosphoribosyl-AMP <=> phosphoribosylformiminoaicar-phosphate in the cytosol. 1-(5-phospho-D-ribosyl)-AMP 1,6-hydrolase (EC 3.5.4.19), encoded by peg.2073 and peg.2074.
- L-Glutamine + phosphoribulosylformimino-AICAR-phosphate => L-Glutamate + H+ + D-erythro-imidazol-glycerol-phosphate + AICAR in the cytosol. Imidazole-glycerol-3-phosphate synthase (EC 2.4.2.-, 4.1.3.-, 4.3.2.10), encoded by peg.2070 and peg.2072.
- D-erythro-imidazol-glycerol-phosphate => H2O + imidazole acetol-phosphate in the cytosol. D-erythro-1-(Imidazol-4-yl)glycerol 3-phosphate hydro-lyase (EC 4.2.1.19), encoded by peg.2069.

Genes: peg.2925, peg.6, peg.465, peg.2926, peg.2346, peg.2927, peg.2073, peg.2074, peg.2069, peg.2070, peg.2072